Cardiolipin Biosynthesis CL(i-14:0/i-17:0/a-15:0/i-20:0) (SMP0063314, PW064273)

Organism: Homo sapiens
Category: Disease

Description:
Cardiolipin (CL) is an important component of the inner mitochondrial membrane where it constitutes about 20% of the total lipid composition. It is essential for the optimal function of numerous enzymes that are involved in mitochondrial energy metabolism. (Wikipedia) Cardiolipin biosynthesis occurs mainly in the mitochondria, but there also exists an alternative synthesis route for CDP-diacylglycerol that takes place in the endoplasmic reticulum. This second route may supplement this pathway. All membrane-localized enzymes are coloured dark green in the image. First, dihydroxyacetone phosphate (or glycerone phosphate) from glycolysis is used by the cytosolic enzyme glycerol-3-phosphate dehydrogenase [NAD(+)] to synthesize sn-glycerol 3-phosphate. Second, the mitochondrial outer membrane enzyme glycerol-3-phosphate acyltransferase esterifies an acyl-group to the sn-1 position of sn-glycerol 3-phosphate to form 1-acyl-sn-glycerol 3-phosphate (lysophosphatidic acid or LPA). Third, the enzyme 1-acyl-sn-glycerol-3-phosphate acyltransferase converts LPA into phosphatidic acid (PA or 1,2-diacyl-sn-glycerol 3-phosphate) by esterifying an acyl-group to the sn-2 position of the glycerol backbone. PA is then transferred to the inner mitochondrial membrane to continue cardiolipin synthesis. Fourth, magnesium-dependent phosphatidate cytidylyltransferase catalyzes the conversion of PA into CDP-diacylglycerol. Fifth, CDP-diacylglycerol--glycerol-3-phosphate 3-phosphatidyltransferase synthesizes phosphatidylglycerophosphate (PGP). Sixth, phosphatidylglycerophosphatase and protein-tyrosine phosphatase dephosphorylates PGP to form phosphatidylglycerol (PG). Last, cardiolipin synthase catalyzes the synthesis of cardiolipin by transferring a phosphatidyl group from a second CDP-diacylglycerol to PG. It requires a divalent metal cation cofactor. Newly synthesized cardiolipins undergo remodeling, a process carried out by the enzyme tafazzin. A mutated tafazzin gene disrupts this post-synthetic remodeling and causes Barth syndrome (BTHS), an X-linked human disease (PMID: 16973164). BTHS patients seem to lack acyl specificity and consequently, many potential cardiolipin species can exist (PMID: 16226238).

Reactions and transport:
1. NADH + Dihydroxyacetone phosphate + Hydrogen Ion => NAD + Glycerol 3-phosphate; enzyme: Glycerol-3-phosphate dehydrogenase [NAD(+)], cytoplasmic (GPD1)
2. Isotetradecanoyl-CoA + Glycerol 3-phosphate => Coenzyme A + LPA(i-14:0/0:0); enzyme: Glycerol-3-phosphate acyltransferase 1, mitochondrial (GPAM)
3. LPA(i-14:0/0:0) + Isoheptadecanoyl-CoA => Coenzyme A + PA(i-14:0/i-17:0); enzyme: 1-acyl-sn-glycerol-3-phosphate acyltransferase epsilon (AGPAT5)
4. Cytidine triphosphate + PA(i-14:0/i-17:0) => CDP-DG(i-14:0/i-17:0) + Pyrophosphate; enzyme: Phosphatidate cytidylyltransferase 2 (CDS2); EC 2.7.7.41
5. CDP-DG(i-14:0/i-17:0) + Glycerol 3-phosphate => Cytidine monophosphate + PGP(i-14:0/i-17:0); enzyme: CDP-diacylglycerol--glycerol-3-phosphate 3-phosphatidyltransferase, mitochondrial (PGS1); EC 2.7.8.5
6. PGP(i-14:0/i-17:0) + Water => PG(i-14:0/i-17:0) + Phosphate; enzyme: Phosphatidylglycerophosphatase and protein-tyrosine phosphatase 1 (PTPMT1)
7. PG(i-14:0/i-17:0) + CDP-DG(a-15:0/i-20:0) => Cytidine monophosphate + CL(i-14:0/i-17:0/a-15:0/i-20:0); enzyme: Cardiolipin synthase (CRLS1)

Linked pathways:
Glycolysis via Dihydroxyacetone phosphate

Proteins:
Phosphatidate cytidylyltransferase 2 (CDS2, O95674); Cardiolipin synthase (CRLS1, Q9UJA2); CDP-diacylglycerol--glycerol-3-phosphate 3-phosphatidyltransferase, mitochondrial (PGS1, Q32NB8); Glycerol-3-phosphate acyltransferase 1, mitochondrial (GPAM, Q9HCL2); Glycerol-3-phosphate dehydrogenase [NAD(+)], cytoplasmic (GPD1, P21695); Phosphatidylglycerophosphatase and protein-tyrosine phosphatase 1 (PTPMT1, Q8WUK0); 1-acyl-sn-glycerol-3-phosphate acyltransferase epsilon (AGPAT5, Q9NUQ2)

Metabolites:
CDP-DG(a-15:0/i-20:0); CDP-DG(i-14:0/i-17:0); CL(i-14:0/i-17:0/a-15:0/i-20:0); Coenzyme A; Cytidine monophosphate; Cytidine triphosphate; Dihydroxyacetone phosphate; Glycerol 3-phosphate; Hydrogen Ion; Isoheptadecanoyl-CoA; Isotetradecanoyl-CoA; LPA(i-14:0/0:0); NAD; NADH; PA(i-14:0/i-17:0); PG(i-14:0/i-17:0); PGP(i-14:0/i-17:0); Phosphate; Pyrophosphate; Water

References:
PMID 16678169, PMID 21173190, PMID 22409430, PMID 18238778, PMID 16460752, PMID 24549054, PMID 7772607, PMID 14702039, PMID 17974005